Path2Models BMID000000142148: Inositol phosphate metabolism
Organism: Shewanella putrefaciens (strain 200)
6 reactions and 4 genes.
The model assigns no subsystems; reactions are grouped by the KEGG pathway of their KEGG reaction, so a group may be only a fragment of its pathway. Arrows are two-way because the pipeline did not curate directions.

1. D-glyceraldehyde-3-phosphate aldose-ketose-isomerase, EC 5.3.1.1
   glycerone phosphate <-> D-glyceraldehyde 3-phosphate  (intracellular)
   Genes: Sput200_2981

2. 1D-myo-Inositol 3-phosphate phosphohydrolase, EC 3.1.3.25
   H2O + 1D-myo-inositol 3-phosphate(2-) <-> myo-inositol + phosphate  (intracellular)
   Genes: Sput200_1855

3. 1D-myo-Inositol 4-phosphate phosphohydrolase, EC 3.1.3.25
   H2O + 1D-myo-inositol 4-phosphate(2-) <-> myo-inositol + phosphate  (intracellular)
   Genes: Sput200_1855

4. 1D-myo-Inositol 1-phosphate phosphohydrolase, EC 3.1.3.25
   H2O + 1D-myo-inositol 1-phosphate(2-) <-> myo-inositol + phosphate  (intracellular)
   Genes: Sput200_1855

5. 3-Oxopropanoate:NAD+ oxidoreductase (decarboxylating, CoA-acetylating), EC 1.2.1.-, 1.2.1.18, 1.2.1.27
   CoA + 3-oxopropanoate + NAD(+) <-> NADH(2-) + CO(2) + acetyl-CoA(4-)  (intracellular)
   Genes: Sput200_1084 or Sput200_1413

6. 3-Oxopropanoate:NADP+ oxidoreductase (decarboxylating, CoA-acetylating), EC 1.2.1.-, 1.2.1.18
   CO(2) + acetyl-CoA(4-) + NADPH <-> CoA + 3-oxopropanoate + NADP(+)  (intracellular)
   Genes: Sput200_1084 or Sput200_1413